Model Exported from COBRA Toolbox (emilpaulitz/PCM): IMP synthesis
Organism: an organism or community that the file does not name
7 reactions and 7 genes.

1. AICAR transformylase (AICARTf_h), EC 2.1.2.3
   10-Formyltetrahydrofolate + 5-amino-1-(5-phospho-D-ribosyl)imidazole-4-carboxamide => 5,6,7,8-Tetrahydrofolate + 5-Formamidoimidazole-4-carboxamide ribotide  (chloroplast)
   Genes: ATBla_1_2G34300

2. PRAM_GAR lygase (PRAGL_h), EC 6.3.4.13
   Adenosine 5-triphosphate + Glycine + 5-phospho-beta-D-ribosylaminium => Adenosine 5-diphosphate + Orthophosphate + H+, proton + 5-phosphoribosylglycineamide  (chloroplast)
   Genes: ATBla_1_1G18740

3. MTHF_nfgar formyltransferase (MTHFT_h), EC 2.1.2.2
   10-Formyltetrahydrofolate + 5-phosphoribosylglycineamide => H+, proton + 5,6,7,8-Tetrahydrofolate + 5-phosphoribosyl-formylglycinamide  (chloroplast)
   Genes: ATBla_1_1G37920

4. FGAM_L-glutamate amido-ligase (FGAMAL_h), EC 6.3.5.3
   H2O, water + Adenosine 5-triphosphate + Glutamine + 5-phosphoribosyl-formylglycinamide => Adenosine 5-diphosphate + Orthophosphate + Glutamate + H+, proton + 5-phosphoribosyl-N-formyl glycineamidine  (chloroplast)
   Genes: ATBla_1_1G66410

5. 2-Formamido-5-phospo-ribosyl acetamide cyclo-ligase (FPAL_h), EC 6.3.3.1
   Adenosine 5-triphosphate + 5-phosphoribosyl-N-formyl glycineamidine => Adenosine 5-diphosphate + Orthophosphate + H+, proton + 5-Aminoimidazole ribonucleotide  (chloroplast)
   Genes: ATBla_1_3G50590

6. PIMCAR carboxy-lyase (PIMCARCL_h), EC 4.1.1.21
   CO2, carbon dioxide + 5-Aminoimidazole ribonucleotide => H+, proton + 5-amino-1-(5-phosphonato-D-ribosyl)imidazolium-4-carboxylate  (chloroplast)
   Genes: ATBla_1_2G36850

7. SAICAR synthetase (SAICARS_h), EC 6.3.2.6
   Adenosine 5-triphosphate + Aspartate + 5-amino-1-(5-phosphonato-D-ribosyl)imidazolium-4-carboxylate => Adenosine 5-diphosphate + Orthophosphate + 2 H+, proton + (2S)-2-[5-amino-1-(5-O-phosphonato-beta-D-ribosyl)imidazole-4-carboxamido]succinate  (chloroplast)
   Genes: ATBla_1_3G30360

Genes: ATBla_1_2G34300, ATBla_1_1G66410, ATBla_1_3G50590, ATBla_1_1G37920, ATBla_1_2G36850, ATBla_1_1G18740, ATBla_1_3G30360